One subsystem of 1080_or_mb1_mdr_rdr_dp_mb2_lib_bz_fix (JorgeAEP/JorgeEspejel_MasterThesis), a genome-scale metabolic model of an organism or community that the file does not name: 3 reactions and 4 genes.
The model file names no subsystems; reactions are grouped by the subsystem or pathway that their identifiers have in BiGG, VMH, KEGG or MetaCyc, so a group may be only a fragment of its pathway.

1. Adenylate kinase (d form)
   DAMP + DATP ⇌ 2 DADP  (cytosol)
   Genes: NOCFIE_04510

2. 3'-Phospho-5'-adenylyl sulfate 3'-phosphohydrolase, EC 3.1.3.7
   H2O + 3'-Phosphoadenylyl sulfate → Adenosine 5'-phosphosulfate + Phosphate  (cytosol)
   Genes: NOCFIE_01060

3. Sulfate adenylyltransferase, EC 2.7.7.4
   ATP + H+ + Sulfate → Adenosine 5'-phosphosulfate + Diphosphate  (cytosol)
   Genes: NOCFIE_04072 or NOCFIE_04073 or (NOCFIE_04072 and NOCFIE_04073)

Genes: NOCFIE_04510, NOCFIE_01060, NOCFIE_04072, NOCFIE_04073

Subsystem: Nucleotides